One subsystem of KBase model GCF_000576555.1, a genome-scale metabolic model of Hymenobacter swuensis DY53: 6 reactions and 13 genes.
The model file names no subsystems; reactions are grouped by the subsystem or pathway that their identifiers have in BiGG, VMH, KEGG or MetaCyc, so a group may be only a fragment of its pathway.

- Glucose-1-phosphate + TTP ⇌ PPi + dTDPglucose in the cytosol. dTTP:alpha-D-glucose-1-phosphate thymidylyltransferase (EC 2.7.7.24), encoded by HSW_RS01865 and HSW_RS19430 and HSW_RS18015 and HSW_RS02590.
- dTDPglucose → H2O + dTDP-4-oxo-6-deoxy-D-glucose in the cytosol. dTDPglucose 4,6-hydro-lyase (EC 4.2.1.46), encoded by HSW_RS01855 and HSW_RS11990.
- dTDP-4-oxo-6-deoxy-D-glucose ⇌ dTDP-4-oxo-L-rhamnose in the cytosol. dTDP-4-dehydro-6-deoxy-D-glucose 3,5-epimerase (EC 5.1.3.13), encoded by HSW_RS19710 and HSW_RS14880.
- NADP + dTDP-rhamnose ⇌ NADPH + H+ + dTDP-4-oxo-L-rhamnose in the cytosol. dTDP-6-deoxy-L-mannose:NADP+ 4-oxidoreductase (EC 1.1.1.133), encoded by HSW_RS20885 and HSW_RS17980 and HSW_RS04710.
- H2O + Inositol 3-phosphate → Phosphate + L-Inositol in the cytosol. 1D-myo-Inositol 3-phosphate phosphohydrolase (EC 3.1.3.25), encoded by HSW_RS21575.
- NAD + L-Inositol ⇌ NADH + H+ + 2-Inosose in the cytosol. myo-Inositol:NAD+ 2-oxidoreductase (EC 1.1.1.18), encoded by HSW_RS09375.

Genes: HSW_RS19710, HSW_RS14880, HSW_RS01855, HSW_RS11990, HSW_RS09375, HSW_RS01865, HSW_RS19430, HSW_RS18015, HSW_RS02590, HSW_RS21575, HSW_RS20885, HSW_RS17980, HSW_RS04710

Subsystem: Streptomycin biosynthesis